Evidenced-Zma-Model_SEED_model (cropsinsilico/tissue-specific-FBA-models): 2-oxoglutarate decarboxylation to succinyl-CoA
Organism: Zea mays
8 reactions and 16 genes.
The model file names no subsystems; reactions are grouped by the subsystem or pathway that their identifiers have in BiGG, VMH, KEGG or MetaCyc, so a group may be only a fragment of its pathway.

- NAD + Oxo-glutarate-dehydrogenase-DH-lipoyl <=> NADH + Oxo-glutarate-dehydrogenase-lipoyl + H+ in the plastid_0. RXN-7716 (EC 1.8.1.4), encoded by GRMZM2G335657_T01.CDS or GRMZM2G462140_T01.CDS.
- NAD + Oxo-glutarate-dehydrogenase-DH-lipoyl <=> NADH + Oxo-glutarate-dehydrogenase-lipoyl + H+ in the endoplasmic_Reticulum_0. RXN-7716 (EC 1.8.1.4), encoded by GRMZM2G335657_T01.CDS or GRMZM2G462140_T01.CDS.
- Oxo-glutarate-dehydrogenase-lipoyl + 2 H+ + 2-Oxoglutarate <=> Oxo-glutarate-dehydro-suc-DH-lipoyl + CO2 in the cytosol_0. alpha-ketoglutarate dehydrogenase (EC 1.2.4.2), encoded by GRMZM2G151041_T04.CDS or GRMZM2G151041_T03.CDS or GRMZM2G151041_T05.CDS or GRMZM2G142863_T02.CDS or GRMZM2G151041_T02.CDS or GRMZM2G151169_T01.CDS or GRMZM2G151041_T01.CDS or GRMZM2G142863_T01.CDS.
- Oxo-glutarate-dehydro-suc-DH-lipoyl + CoA => Succinyl-CoA + H+ + Oxo-glutarate-dehydrogenase-DH-lipoyl in the cytosol_0. dihydrolipoyllysine-residue succinyltransferase (EC 2.3.1.61), encoded by GRMZM5G807639_T02.CDS or GRMZM2G079538_T02.CDS or GRMZM2G079538_T03.CDS or GRMZM5G807639_T03.CDS or GRMZM2G079538_T01.CDS or GRMZM5G807639_T01.CDS.
- NAD + Oxo-glutarate-dehydrogenase-DH-lipoyl <=> NADH + Oxo-glutarate-dehydrogenase-lipoyl + H+ in the cytosol_0. RXN-7716 (EC 1.8.1.4), encoded by GRMZM2G335657_T01.CDS or GRMZM2G462140_T01.CDS.
- Oxo-glutarate-dehydrogenase-lipoyl + 2 H+ + 2-Oxoglutarate <=> Oxo-glutarate-dehydro-suc-DH-lipoyl + CO2 in the mitochondria_0. Oxoglutarate decarboxylase m0 (EC 1.2.4.2), encoded by GRMZM2G151041_T04.CDS or GRMZM2G151041_T03.CDS or GRMZM2G151041_T05.CDS or GRMZM2G142863_T02.CDS or GRMZM2G151041_T02.CDS or GRMZM2G151169_T01.CDS or GRMZM2G151041_T01.CDS or GRMZM2G142863_T01.CDS.
- Oxo-glutarate-dehydro-suc-DH-lipoyl + CoA => Succinyl-CoA + H+ + Oxo-glutarate-dehydrogenase-DH-lipoyl in the mitochondria_0. dihydrolipoyllysine-residue succinyltransferase m0 (EC 2.3.1.61), encoded by GRMZM5G807639_T02.CDS or GRMZM2G079538_T02.CDS or GRMZM2G079538_T03.CDS or GRMZM5G807639_T03.CDS or GRMZM2G079538_T01.CDS or GRMZM5G807639_T01.CDS.
- NAD + Oxo-glutarate-dehydrogenase-DH-lipoyl <=> NADH + Oxo-glutarate-dehydrogenase-lipoyl + H+ in the mitochondria_0. RXN-7716 (EC 1.8.1.4), encoded by GRMZM2G335657_T01.CDS or GRMZM2G462140_T01.CDS.

Genes: GRMZM2G151041_T04.CDS, GRMZM2G151041_T03.CDS, GRMZM2G151041_T05.CDS, GRMZM2G142863_T02.CDS, GRMZM2G151041_T02.CDS, GRMZM2G151169_T01.CDS, GRMZM2G151041_T01.CDS, GRMZM2G142863_T01.CDS, GRMZM2G335657_T01.CDS, GRMZM2G462140_T01.CDS, GRMZM5G807639_T02.CDS, GRMZM2G079538_T02.CDS, GRMZM2G079538_T03.CDS, GRMZM5G807639_T03.CDS, GRMZM2G079538_T01.CDS, GRMZM5G807639_T01.CDS